# TCA Cycle (SMP0535011)

Organism: Acinetobacter baylyi (strain ATCC 33305 / BD413 / ADP1)
Category: Metabolite Pathway / Metabolic
Propagated by homology from SMP0000802

## Summary
The citric acid cycle (also named tricarboxylic acid (TCA) cycle or the Krebs cycle), is a collection of 9 enzyme-catalyzed chemical reactions that occur in all living cells undergoing aerobic respiration. The citric acid cycle itself was officially identified in 1937 by Hans Adolf Krebs, who received the Nobel Prize for this discovery in 1953. In eukaryotes, the citric acid cycle occurs in the mitochondria. In prokaryotes, the TCA cycle occurs in the cytoplasm. The TCA cycle starts with acetyl-CoA, which is the “fuel†for the entire cycle. This important molecule comes from the breakdown of glycogen (a stored form of glucose), fats, and many amino acids. At beginning, acetyl-CoA first transfers its 2-carbon acetyl group to the 4-carbon acceptor compound called oxaloacetate to form the 6-carbon compound (citrate) for which the cycle is named. The resulting citrate will have numbers of chemical transformations, whereby it loses one carboxyl group (leading to the 5-carbon compound called alpha-ketoglutarate) and then a second carboxyl group (leading to the 4-carbon compound called succinate). Succinate molecule is further oxidized to fumarate, then malate and finally oxaloacetate. The regeneration of the 4-carbon oxaloacetate, allows the TCA cycle to continue. Oxidation step generates energy that is transferring energy-rich electrons for NAD+ to form NADH in TCA cycle. Each acetyl group will generate 3 NADH in TCA cycle.

## References
PMID 6383359, PMID 8905232, PMID 9278503